Fatty acid oxidation in Pseudomonas fragi A22
Subsystem of AGORA2 Pseudomonas fragi A22, a genome-scale metabolic model of Pseudomonas fragi A22, version 2.01. It holds 8 reactions and 16 genes.
Reactions are grouped by the subsystem they have in other AGORA2 strains.

reaction | equation | compartment | EC | gene rule | PMID
acetyl-CoA C-acyltransferase (butanoyl-CoA) (r) | Acetyl-CoA + Butanoyl-CoA ⇌ 3-Oxohexanoyl-CoA + CoA | cytoplasm | 2.3.1.16 | O5G_RS0118555 or O5G_RS0122330 or O5G_RS0116760 or O5G_RS0122350 or O5G_RS0122080 or O5G_RS0123035 or O5G_RS0113030 or O5G_RS0109390 or O5G_RS0118030 or O5G_RS0118030 or O5G_RS0109390 or O5G_RS0123035 or O5G_RS0113030 or O5G_RS0120625 or O5G_RS0114015 or O5G_RS0122350 or O5G_RS0116760 or O5G_RS0118555 or O5G_RS0122330 | -
acetyl-CoA C-acyltransferase (hexanoyl-CoA) (r) | Acetyl-CoA + Hexanoyl-CoA (n-C6:0CoA) ⇌ 3-Oxooctanoyl-CoA + CoA | cytoplasm | 2.3.1.16 | O5G_RS0122330 or O5G_RS0118555 or O5G_RS0122080 or O5G_RS0116760 or O5G_RS0122350 or O5G_RS0113030 or O5G_RS0123035 or O5G_RS0109390 or O5G_RS0118030 | -
acetyl-CoA C-acyltransferase (octanoyl-CoA) (r) | Acetyl-CoA + Octanoyl-CoA (n-C8:0CoA) ⇌ 3-Oxodecanoyl-CoA + CoA | cytoplasm | 2.3.1.16 | O5G_RS0109390 or O5G_RS0118030 or O5G_RS0113030 or O5G_RS0123035 or O5G_RS0122080 or O5G_RS0116760 or O5G_RS0122350 or O5G_RS0122330 or O5G_RS0118555 | -
acetyl-CoA C-acyltransferase (decanoyl-CoA) (r) | Acetyl-CoA + Decanoyl-CoA (n-C10:0CoA) ⇌ 3-Oxododecanoyl-CoA + CoA | cytoplasm | 2.3.1.16 | O5G_RS0118030 or O5G_RS0109390 or O5G_RS0113030 or O5G_RS0123035 or O5G_RS0122080 or O5G_RS0122350 or O5G_RS0116760 or O5G_RS0122330 or O5G_RS0118555 | -
acetyl-CoA C-acyltransferase (dodecanoyl-CoA) (r) | Acetyl-CoA + Dodecanoyl-CoA (n-C12:0CoA) ⇌ 3-Oxotetradecanoyl-CoA + CoA | cytoplasm | 2.3.1.16 | O5G_RS0122330 or O5G_RS0118555 or O5G_RS0122080 or O5G_RS0122350 or O5G_RS0116760 or O5G_RS0113030 or O5G_RS0123035 or O5G_RS0109390 or O5G_RS0118030 | -
acetyl-CoA C-acyltransferase (tetradecanoyl-CoA) (r) | Acetyl-CoA + Tetradecanoyl-CoA (n-C14:0CoA) ⇌ 3-oxopalmitoyl-CoA(4-) + CoA | cytoplasm | 2.3.1.16 | O5G_RS0118555 or O5G_RS0122330 or O5G_RS0116760 or O5G_RS0122350 or O5G_RS0122080 or O5G_RS0123035 or O5G_RS0113030 or O5G_RS0118030 or O5G_RS0109390 | -
Acetyl Coenzyme A Acp Transacylase | acyl carrier protein + Acetyl-CoA ⇌ Acetyl-ACP + CoA | cytoplasm | 2.3.1.38 | (O5G_RS0104280 or O5G_RS0111185) and (O5G_RS0112535 or O5G_RS0112190) | -
Malonyl Coenzyme A-Acp Transacylase | acyl carrier protein + Malonyl-CoA ⇌ CoA + Malonyl-[acyl-carrier protein] | cytoplasm | 2.3.1.85 | O5G_RS0104265 | -